4-chlorocatechol degradation in an organism or community that the file does not name
Subsystem of Oscillatoria-nigro-viridis (paromita98/RECONSTRUCTION-OF-GENOME-SCALE-METABOLIC-MODEL), a genome-scale metabolic model of an organism or community that the file does not name. It holds 24 reactions and 4 genes.

1. 2-Chloro-2,5-dihydro-5-oxofuran-2-acetate lyase (decyclizing), EC 5.5.1.7
   2-Chloro-5-oxo-2,5-dihydrofuran-2-acetate <-> H+ + 3-Chloro-cis,cis-muconate  (cytosol)

2. rxn06910, EC 5.5.1.7
   3-Chloro-cis,cis-muconate <-> 4-Carboxymethylenebut-2-en-4-olide + Cl-  (cytosol)

3. rxn03693, EC 5.5.1.7
   Cl- + trans-2-Chlorodienelactone <-> 2,5-Dichloro-cis,cis-muconate  (cytosol)

4. 2-chloro-2,5-dihydro-5-oxofuran-2-acetate lyase, EC 5.5.1.7
   2,3,5-Trichloro-cis,cis-muconate <-> Cl- + 2,5-Dichloro-carboxymethylenebut-2-en-4-olide  (cytosol)

5. 2-chloro-2,5-dihydro-5-oxofuran-2-acetate lyase (decyclizing), EC 5.5.1.7
   2-Chloro-cis,cis-muconate <-> Cl- + trans-4-Carboxymethylenebut-2-en-4-olide  (cytosol)

6. 2,3,5-trichlorodienelactone lyase (decyclizing), EC 5.5.1.7
   Tetrachloro-cis,cis-muconate <-> Cl- + 2,3,5-Trichlorodienelactone  (cytosol)

7. chloromuconate cycloisomerase, EC 5.5.1.7
   3,5-Dichloro-2-methylmuconolactone <-> H+ + Cl- + 3-Chloro-2-methyldienelactone  (cytosol)

8. chloromuconate cycloisomerase, EC 5.5.1.7
   3,5-Dichloro-2-methylmuconate <-> Cl- + 2-Chloro-5-methyl-cis-dienelactone  (cytosol)

9. dienelactone hydrolase, EC 3.1.1.45
   H2O + 2-Chloro-5-methyl-cis-dienelactone -> H+ + 2-Chloro-5-methylmaleylacetate  (cytosol)
   Genes: NC_019729_1_5438954_5438160

10. dienelactone hydrolase, EC 3.1.1.45
   H2O + 3-Chloro-2-methyldienelactone -> H+ + 3-Chloro-2-methylmaleylacetate  (cytosol)
   Genes: NC_019729_1_5438954_5438160

11. 2,3,5-trichlorodienelactone lactonohydrolase, EC 3.1.1.45
   H2O + 2,3,5-Trichlorodienelactone -> H+ + 2,3,5-Trichloromaleylacetate  (cytosol)
   Genes: NC_019729_1_5438954_5438160

12. 4-carboxymethylenebut-2-en-4-olide lactonohydrolase, EC 3.1.1.45
   H2O + trans-4-Carboxymethylenebut-2-en-4-olide -> H+ + Maleylacetate  (cytosol)
   Genes: NC_019729_1_5438954_5438160

13. 3-oxoadipate:NAD+ oxidoreductase, EC 1.3.1.32
   H+ + NADH + Maleylacetate -> NAD + 3-Oxoadipate  (cytosol)
   Genes: NC_019729_1_153372_151996 or NC_019729_1_3263747_3262245 or NC_019729_1_976264_977718

14. 3-oxoadipate:NADP+ oxidoreductase, EC 1.3.1.32
   H+ + NADPH + Maleylacetate -> NADP + 3-Oxoadipate  (cytosol)
   Genes: NC_019729_1_153372_151996 or NC_019729_1_3263747_3262245 or NC_019729_1_976264_977718

15. 5-fluoromuconolactone lactonohydrolase, EC 3.1.1.45
   H2O + 5-Fluoromuconolactone <-> 2 H+ + F- + Maleylacetate  (cytosol)
   Genes: NC_019729_1_5438954_5438160

16. 4-fluoromuconolactone lactonohydrolase, EC 3.1.1.45
   H2O + 4-Fluoromuconolactone <-> 2 H+ + F- + Maleylacetate  (cytosol)
   Genes: NC_019729_1_5438954_5438160

17. 4-carboxymethylenebut-2-en-4-olide lactonohydrolase, EC 3.1.1.45
   H2O + 2,5-Dichloro-carboxymethylenebut-2-en-4-olide -> H+ + 2,5-Dichloro-4-oxohex-2-enedioate  (cytosol)
   Genes: NC_019729_1_5438954_5438160

18. 4-Carboxymethylenebut-2-en-4-olide lactonohydrolase, EC 3.1.1.45
   H2O + 4-Carboxymethylenebut-2-en-4-olide -> H+ + Maleylacetate  (cytosol)
   Genes: NC_019729_1_5438954_5438160

19. 4-Methylmuconolactone lyase (decyclizing), EC 5.5.1.7
   4-Methylmuconolactone <-> H+ + 3-Methyl-cis,cis-muconate  (cytosol)

20. Protoanemonin lactonohydrolase, EC 3.1.1.45
   H2O + Protoanemonin -> H+ + cis-Acetylacrylate  (cytosol)
   Genes: NC_019729_1_5438954_5438160

21. rxn03801, EC 3.1.1.45
   H2O + cis-2-Chlorodienelactone -> H+ + 2-Chloromaleylacetate  (cytosol)
   Genes: NC_019729_1_5438954_5438160

22. 5-fluoromuconolactone lyase (decyclizing), EC 5.5.1.7
   H+ + 2-Fluoro-cis,cis-muconate -> 5-Fluoromuconolactone  (cytosol)

23. chloromuconate chloromuconate, EC 5.5.1.7
   H+ + 3,5-Dichloro-2-methylmuconate <-> 3,5-Dichloro-2-methylmuconolactone  (cytosol)

24. maleylacetate reductase, EC 1.3.1.32
   H+ + NADH + 5-Methylmaleylacetate -> NAD + 2-Methyl-3-oxoadipate  (cytosol)
   Genes: NC_019729_1_153372_151996 or NC_019729_1_3263747_3262245 or NC_019729_1_976264_977718

Genes: NC_019729_1_153372_151996, NC_019729_1_3263747_3262245, NC_019729_1_976264_977718, NC_019729_1_5438954_5438160